NP_bin_45_pep (JianfengLiu1/Biohydrogen_GEMs_iMeta): Nitrogen metabolism
Organism: an organism or community that the file does not name
5 reactions and 4 genes.
The model file names no subsystems; reactions are grouped by the subsystem or pathway that their identifiers have in BiGG, VMH, KEGG or MetaCyc, so a group may be only a fragment of its pathway.

1. Glutamate dehydrogenase (NAD) (GDH1), EC 1.4.1.2, 1.4.1.3, 1.4.1.4
   L-Glutamate + H2O + NAD+ <-> 2-Oxoglutarate + 2 H+ + NADH + Ammonia  (cytosol)
   Genes: NP_bin_45_GM001157

2. Glycine cleavage system, cytosol (GLYCL_2), EC 1.4.4.2, 1.8.1.4, 2.1.2.10
   CO2 + 5,10-Methylenetetrahydrofolate + NADH + Ammonium -> Glycine + NAD+ + 5,6,7,8-Tetrahydrofolate  (cytosol)
   Genes: NP_bin_45_GM000774

3. Carboxylic acid dissociation (H2CO3D)
   CO2 + H2O <-> Carbonic acid  (cytosol)
   Genes: NP_bin_45_GM000903 or NP_bin_45_GM001318

4. Nitrite Reductase (NADPH) (NTRIR2y), EC 1.7.1.4
   5 H+ + 3 NADPH + Nitrite -> 2 H2O + 3 NADP+ + Ammonium  (cytosol)

5. Nitrite Reductase (Menaquinole-8, periplasm) (NTRIR4pp)
   2 H+ [periplasm] + 3 Menaquinol 8 [cytosol] + Nitrite [periplasm] -> 2 H2O [periplasm] + 3 Menaquinone 8 [cytosol] + Ammonium [periplasm]